Reactions with no subsystem in Saccharomyces cerevisiae S288C (part 10 of 25)
Subsystem of ecYeast9-integrated (HanhanXioyoge/ECOMAP), a genome-scale metabolic model of Saccharomyces cerevisiae S288C. It holds 4923 reactions and 883 genes.

- stearoyl-CoA + diglyceride (1-16:1, 2-16:1) → CoA + triglyceride (1-16:1, 2-16:1, 3-18:0) in the endoplasmic reticulum membrane. diacylglycerol acyltransferase (1-16:1, 2-16:1, 3-18:0), ER membrane (EC 2.3.1.20, 2.3.1.22, 2.3.1.26), encoded by DGA1 [YOR245C].
- oleoyl-CoA + diglyceride (1-16:1, 2-16:1) → CoA + triglyceride (1-16:1, 2-16:1, 3-18:1) in the endoplasmic reticulum membrane. diacylglycerol acyltransferase (1-16:1, 2-16:1, 3-18:1), ER membrane (EC 2.3.1.20, 2.3.1.22, 2.3.1.26), encoded by ARE1 [YCR048W].
- triglyceride (1-16:1, 2-16:1, 3-18:1) + 1-acylglycerophosphoethanolamine (16:0) → diglyceride (1-16:1, 2-16:1) + phosphatidylethanolamine (1-16:0, 2-18:1) in the endoplasmic reticulum membrane. PE (1-16:0, 2-18:1) diacylglycerol (1-16:1, 2-16:1) acyltransferase, ER membrane (reversible) (EC 2.3.1.158), encoded by LRO1 [YNR008W].
- oleoyl-CoA + diglyceride (1-16:1, 2-16:1) → CoA + triglyceride (1-16:1, 2-16:1, 3-18:1) in the endoplasmic reticulum membrane. diacylglycerol acyltransferase (1-16:1, 2-16:1, 3-18:1), ER membrane (EC 2.3.1.20, 2.3.1.22, 2.3.1.26), encoded by ARE2 [YNR019W].
- triglyceride (1-16:1, 2-16:1, 3-18:1) + 1-acylglycerophosphoethanolamine (16:1) → diglyceride (1-16:1, 2-16:1) + phosphatidylethanolamine (1-16:1, 2-18:1) in the endoplasmic reticulum membrane. PE (1-16:1, 2-18:1) diacylglycerol (1-16:1, 2-16:1) acyltransferase, ER membrane (reversible) (EC 2.3.1.158), encoded by LRO1 [YNR008W].
- oleoyl-CoA + diglyceride (1-16:1, 2-16:1) → CoA + triglyceride (1-16:1, 2-16:1, 3-18:1) in the endoplasmic reticulum membrane. diacylglycerol acyltransferase (1-16:1, 2-16:1, 3-18:1), ER membrane (EC 2.3.1.20, 2.3.1.22, 2.3.1.26), encoded by DGA1 [YOR245C].
- triglyceride (1-16:1, 2-16:1, 3-18:1) + 1-acylglycerophosphoethanolamine (18:0) → diglyceride (1-16:1, 2-16:1) + phosphatidylethanolamine (1-18:0, 2-18:1) in the endoplasmic reticulum membrane. PE (1-18:0, 2-18:1) diacylglycerol (1-16:1, 2-16:1) acyltransferase, ER membrane (reversible) (EC 2.3.1.158), encoded by LRO1 [YNR008W].
- H+ + diglyceride (1-16:1, 2-16:1) + CTP → phosphatidate (1-16:1, 2-16:1) + CDP in the endoplasmic reticulum membrane. DAG kinase (1-16:1, 2-16:1), ER membrane (EC 2.7.1.174), encoded by DGK1 [YOR311C].
- H2O + phosphatidate (1-16:1, 2-16:1) → 2 H+ + phosphate + diglyceride (1-16:1, 2-16:1) in the endoplasmic reticulum membrane. PA phosphatase (1-16:1, 2-16:1), ER membrane (EC 3.1.3.4), encoded by PAH1 [YMR165C].
- diglyceride (1-16:1, 2-16:1) + CDP-ethanolamine → H+ + CMP + phosphatidylethanolamine (1-16:1, 2-16:1) in the endoplasmic reticulum membrane. ethanolaminephosphotransferase (1-16:1, 2-16:1), ER membrane (EC 2.7.8.1, 2.7.8.2), encoded by EPT1 [YHR123W].
- S-adenosyl-L-methionine + phosphatidylethanolamine (1-16:1, 2-16:1) → H+ + S-adenosyl-L-homocysteine + phosphatidyl-N-methylethanolamine (1-16:1, 2-16:1) in the endoplasmic reticulum membrane. PE methyltransferase (1-16:1, 2-16:1), ER membrane (EC 2.1.1.17, 2.1.1.71), encoded by CHO2 [YGR157W].
- S-adenosyl-L-methionine + phosphatidyl-N-methylethanolamine (1-16:1, 2-16:1) → H+ + S-adenosyl-L-homocysteine + phosphatidyl-N,N-dimethylethanolamine (1-16:1, 2-16:1) in the endoplasmic reticulum membrane. phosphatidyl-N-methylethanolamine methyltransferase (1-16:1, 2-16:1), ER membrane (EC 2.1.1.17, 2.1.1.71), encoded by OPI3 [YJR073C].
- S-adenosyl-L-methionine + phosphatidyl-N,N-dimethylethanolamine (1-16:1, 2-16:1) → H+ + S-adenosyl-L-homocysteine + phosphatidylcholine (1-16:1, 2-16:1) in the endoplasmic reticulum membrane. phosphatidyl-N,N-dimethylethanolamine methyltransferase (1-16:1, 2-16:1), ER membrane (EC 2.1.1.17, 2.1.1.71), encoded by OPI3 [YJR073C].
- diglyceride (1-16:0, 2-16:1) + phosphatidylcholine (1-16:1, 2-16:1) → triglyceride (1-16:0, 2-16:1, 3-16:1) + 1-acylglycerophosphocholine (16:1) in the endoplasmic reticulum membrane. PC (1-16:1, 2-16:1) diacylglycerol (1-16:0, 2-16:1) acyltransferase, ER membrane (EC 2.3.1.158), encoded by LRO1 [YNR008W].
- triglyceride (1-16:0, 2-16:1, 3-16:1) + 1-acylglycerophosphocholine (16:0) → diglyceride (1-16:0, 2-16:1) + phosphatidylcholine (1-16:0, 2-16:1) in the endoplasmic reticulum membrane. PC (1-16:0, 2-16:1) diacylglycerol (1-16:0, 2-16:1) acyltransferase, ER membrane (reversible) (EC 2.3.1.158), encoded by LRO1 [YNR008W].
- diglyceride (1-16:0, 2-16:1) + CDP-choline → H+ + CMP + phosphatidylcholine (1-16:0, 2-16:1) in the endoplasmic reticulum membrane. cholinephosphotransferase (1-16:0, 2-16:1), ER membrane (EC 2.7.8.1, 2.7.8.2), encoded by CPT1 [YNL130C].
- diglyceride (1-18:0, 2-16:1) + phosphatidylcholine (1-16:0, 2-16:1) → triglyceride (1-18:0, 2-16:1, 3-16:1) + 1-acylglycerophosphocholine (16:0) in the endoplasmic reticulum membrane. PC (1-16:0, 2-16:1) diacylglycerol (1-18:0, 2-16:1) acyltransferase, ER membrane (EC 2.3.1.158), encoded by LRO1 [YNR008W].
- triglyceride (1-18:0, 2-16:1, 3-16:1) + 1-acylglycerophosphoethanolamine (16:0) → diglyceride (1-18:0, 2-16:1) + phosphatidylethanolamine (1-16:0, 2-16:1) in the endoplasmic reticulum membrane. PE (1-16:0, 2-16:1) diacylglycerol (1-18:0, 2-16:1) acyltransferase, ER membrane (reversible) (EC 2.3.1.158), encoded by LRO1 [YNR008W].
- palmitoyl-CoA + diglyceride (1-18:0, 2-16:1) → CoA + triglyceride (1-18:0, 2-16:1, 3-16:0) in the endoplasmic reticulum membrane. diacylglycerol acyltransferase (1-18:0, 2-16:1, 3-16:0), ER membrane (EC 2.3.1.20, 2.3.1.22, 2.3.1.26), encoded by ARE1 [YCR048W].
- palmitoyl-CoA + diglyceride (1-18:0, 2-16:1) → CoA + triglyceride (1-18:0, 2-16:1, 3-16:0) in the endoplasmic reticulum membrane. diacylglycerol acyltransferase (1-18:0, 2-16:1, 3-16:0), ER membrane (EC 2.3.1.20, 2.3.1.22, 2.3.1.26), encoded by ARE2 [YNR019W].
- palmitoyl-CoA + diglyceride (1-18:0, 2-16:1) → CoA + triglyceride (1-18:0, 2-16:1, 3-16:0) in the endoplasmic reticulum membrane. diacylglycerol acyltransferase (1-18:0, 2-16:1, 3-16:0), ER membrane (EC 2.3.1.20, 2.3.1.22, 2.3.1.26), encoded by DGA1 [YOR245C].
- palmitoleoyl-CoA(4-) + diglyceride (1-18:0, 2-16:1) → CoA + triglyceride (1-18:0, 2-16:1, 3-16:1) in the endoplasmic reticulum membrane. diacylglycerol acyltransferase (1-18:0, 2-16:1, 3-16:1), ER membrane (EC 2.3.1.20, 2.3.1.22, 2.3.1.26), encoded by ARE1 [YCR048W].
- triglyceride (1-18:0, 2-16:1, 3-16:1) + 1-acylglycerophosphoethanolamine (16:1) → diglyceride (1-18:0, 2-16:1) + phosphatidylethanolamine (1-16:1, 2-16:1) in the endoplasmic reticulum membrane. PE (1-16:1, 2-16:1) diacylglycerol (1-18:0, 2-16:1) acyltransferase, ER membrane (reversible) (EC 2.3.1.158), encoded by LRO1 [YNR008W].
- palmitoleoyl-CoA(4-) + diglyceride (1-18:0, 2-16:1) → CoA + triglyceride (1-18:0, 2-16:1, 3-16:1) in the endoplasmic reticulum membrane. diacylglycerol acyltransferase (1-18:0, 2-16:1, 3-16:1), ER membrane (EC 2.3.1.20, 2.3.1.22, 2.3.1.26), encoded by ARE2 [YNR019W].
- triglyceride (1-18:0, 2-16:1, 3-16:1) + 1-acylglycerophosphoethanolamine (18:0) → diglyceride (1-18:0, 2-16:1) + phosphatidylethanolamine (1-18:0, 2-16:1) in the endoplasmic reticulum membrane. PE (1-18:0, 2-16:1) diacylglycerol (1-18:0, 2-16:1) acyltransferase, ER membrane (reversible) (EC 2.3.1.158), encoded by LRO1 [YNR008W].
- palmitoleoyl-CoA(4-) + diglyceride (1-18:0, 2-16:1) → CoA + triglyceride (1-18:0, 2-16:1, 3-16:1) in the endoplasmic reticulum membrane. diacylglycerol acyltransferase (1-18:0, 2-16:1, 3-16:1), ER membrane (EC 2.3.1.20, 2.3.1.22, 2.3.1.26), encoded by DGA1 [YOR245C].
- triglyceride (1-18:0, 2-16:1, 3-16:1) + 1-acylglycerophosphoethanolamine (18:1) → diglyceride (1-18:0, 2-16:1) + phosphatidylethanolamine (1-18:1, 2-16:1) in the endoplasmic reticulum membrane. PE (1-18:1, 2-16:1) diacylglycerol (1-18:0, 2-16:1) acyltransferase, ER membrane (reversible) (EC 2.3.1.158), encoded by LRO1 [YNR008W].
- stearoyl-CoA + diglyceride (1-18:0, 2-16:1) → CoA + triglyceride (1-18:0, 2-16:1, 3-18:0) in the endoplasmic reticulum membrane. diacylglycerol acyltransferase (1-18:0, 2-16:1, 3-18:0), ER membrane (EC 2.3.1.20, 2.3.1.22, 2.3.1.26), encoded by ARE1 [YCR048W].
- stearoyl-CoA + diglyceride (1-18:0, 2-16:1) → CoA + triglyceride (1-18:0, 2-16:1, 3-18:0) in the endoplasmic reticulum membrane. diacylglycerol acyltransferase (1-18:0, 2-16:1, 3-18:0), ER membrane (EC 2.3.1.20, 2.3.1.22, 2.3.1.26), encoded by ARE2 [YNR019W].
- stearoyl-CoA + diglyceride (1-18:0, 2-16:1) → CoA + triglyceride (1-18:0, 2-16:1, 3-18:0) in the endoplasmic reticulum membrane. diacylglycerol acyltransferase (1-18:0, 2-16:1, 3-18:0), ER membrane (EC 2.3.1.20, 2.3.1.22, 2.3.1.26), encoded by DGA1 [YOR245C].
- oleoyl-CoA + diglyceride (1-18:0, 2-16:1) → CoA + triglyceride (1-18:0, 2-16:1, 3-18:1) in the endoplasmic reticulum membrane. diacylglycerol acyltransferase (1-18:0, 2-16:1, 3-18:1), ER membrane (EC 2.3.1.20, 2.3.1.22, 2.3.1.26), encoded by ARE1 [YCR048W].
- triglyceride (1-18:0, 2-16:1, 3-18:1) + 1-acylglycerophosphoethanolamine (16:0) → diglyceride (1-18:0, 2-16:1) + phosphatidylethanolamine (1-16:0, 2-18:1) in the endoplasmic reticulum membrane. PE (1-16:0, 2-18:1) diacylglycerol (1-18:0, 2-16:1) acyltransferase, ER membrane (reversible) (EC 2.3.1.158), encoded by LRO1 [YNR008W].
- oleoyl-CoA + diglyceride (1-18:0, 2-16:1) → CoA + triglyceride (1-18:0, 2-16:1, 3-18:1) in the endoplasmic reticulum membrane. diacylglycerol acyltransferase (1-18:0, 2-16:1, 3-18:1), ER membrane (EC 2.3.1.20, 2.3.1.22, 2.3.1.26), encoded by ARE2 [YNR019W].
- triglyceride (1-18:0, 2-16:1, 3-18:1) + 1-acylglycerophosphoethanolamine (16:1) → diglyceride (1-18:0, 2-16:1) + phosphatidylethanolamine (1-16:1, 2-18:1) in the endoplasmic reticulum membrane. PE (1-16:1, 2-18:1) diacylglycerol (1-18:0, 2-16:1) acyltransferase, ER membrane (reversible) (EC 2.3.1.158), encoded by LRO1 [YNR008W].
- oleoyl-CoA + diglyceride (1-18:0, 2-16:1) → CoA + triglyceride (1-18:0, 2-16:1, 3-18:1) in the endoplasmic reticulum membrane. diacylglycerol acyltransferase (1-18:0, 2-16:1, 3-18:1), ER membrane (EC 2.3.1.20, 2.3.1.22, 2.3.1.26), encoded by DGA1 [YOR245C].
- triglyceride (1-18:0, 2-16:1, 3-18:1) + 1-acylglycerophosphoethanolamine (18:0) → diglyceride (1-18:0, 2-16:1) + phosphatidylethanolamine (1-18:0, 2-18:1) in the endoplasmic reticulum membrane. PE (1-18:0, 2-18:1) diacylglycerol (1-18:0, 2-16:1) acyltransferase, ER membrane (reversible) (EC 2.3.1.158), encoded by LRO1 [YNR008W].
- H+ + diglyceride (1-18:0, 2-16:1) + CTP → phosphatidate (1-18:0, 2-16:1) + CDP in the endoplasmic reticulum membrane. DAG kinase (1-18:0, 2-16:1), ER membrane (EC 2.7.1.174), encoded by DGK1 [YOR311C].
- H2O + phosphatidate (1-18:0, 2-16:1) → 2 H+ + phosphate + diglyceride (1-18:0, 2-16:1) in the endoplasmic reticulum membrane. PA phosphatase (1-18:0, 2-16:1), ER membrane (EC 3.1.3.4), encoded by PAH1 [YMR165C].
- diglyceride (1-18:0, 2-16:1) + CDP-ethanolamine → H+ + CMP + phosphatidylethanolamine (1-18:0, 2-16:1) in the endoplasmic reticulum membrane. ethanolaminephosphotransferase (1-18:0, 2-16:1), ER membrane (EC 2.7.8.1, 2.7.8.2), encoded by EPT1 [YHR123W].
- S-adenosyl-L-methionine + phosphatidylethanolamine (1-18:0, 2-16:1) → H+ + S-adenosyl-L-homocysteine + phosphatidyl-N-methylethanolamine (1-18:0, 2-16:1) in the endoplasmic reticulum membrane. PE methyltransferase (1-18:0, 2-16:1), ER membrane (EC 2.1.1.17, 2.1.1.71), encoded by CHO2 [YGR157W].
- S-adenosyl-L-methionine + phosphatidyl-N-methylethanolamine (1-18:0, 2-16:1) → H+ + S-adenosyl-L-homocysteine + phosphatidyl-N,N-dimethylethanolamine (1-18:0, 2-16:1) in the endoplasmic reticulum membrane. phosphatidyl-N-methylethanolamine methyltransferase (1-18:0, 2-16:1), ER membrane (EC 2.1.1.17, 2.1.1.71), encoded by OPI3 [YJR073C].
- S-adenosyl-L-methionine + phosphatidyl-N,N-dimethylethanolamine (1-18:0, 2-16:1) → H+ + S-adenosyl-L-homocysteine + phosphatidylcholine (1-18:0, 2-16:1) in the endoplasmic reticulum membrane. phosphatidyl-N,N-dimethylethanolamine methyltransferase (1-18:0, 2-16:1), ER membrane (EC 2.1.1.17, 2.1.1.71), encoded by OPI3 [YJR073C].
- diglyceride (1-16:0, 2-16:1) + phosphatidylcholine (1-18:0, 2-16:1) → triglyceride (1-16:0, 2-16:1, 3-16:1) + 1-acylglycerophosphocholine (18:0) in the endoplasmic reticulum membrane. PC (1-18:0, 2-16:1) diacylglycerol (1-16:0, 2-16:1) acyltransferase, ER membrane (EC 2.3.1.158), encoded by LRO1 [YNR008W].
- triglyceride (1-16:0, 2-16:1, 3-16:1) + 1-acylglycerophosphocholine (16:1) → diglyceride (1-16:0, 2-16:1) + phosphatidylcholine (1-16:1, 2-16:1) in the endoplasmic reticulum membrane. PC (1-16:1, 2-16:1) diacylglycerol (1-16:0, 2-16:1) acyltransferase, ER membrane (reversible) (EC 2.3.1.158), encoded by LRO1 [YNR008W].
- diglyceride (1-16:0, 2-16:1) + phosphatidylethanolamine (1-16:0, 2-16:1) → triglyceride (1-16:0, 2-16:1, 3-16:1) + 1-acylglycerophosphoethanolamine (16:0) in the endoplasmic reticulum membrane. PE (1-16:0, 2-16:1) diacylglycerol (1-16:0, 2-16:1) acyltransferase, ER membrane (EC 2.3.1.158), encoded by LRO1 [YNR008W].
- triglyceride (1-16:0, 2-16:1, 3-16:1) + 1-acylglycerophosphocholine (18:0) → diglyceride (1-16:0, 2-16:1) + phosphatidylcholine (1-18:0, 2-16:1) in the endoplasmic reticulum membrane. PC (1-18:0, 2-16:1) diacylglycerol (1-16:0, 2-16:1) acyltransferase, ER membrane (reversible) (EC 2.3.1.158), encoded by LRO1 [YNR008W].
- diglyceride (1-16:0, 2-16:1) + phosphatidylethanolamine (1-16:1, 2-16:1) → triglyceride (1-16:0, 2-16:1, 3-16:1) + 1-acylglycerophosphoethanolamine (16:1) in the endoplasmic reticulum membrane. PE (1-16:1, 2-16:1) diacylglycerol (1-16:0, 2-16:1) acyltransferase, ER membrane (EC 2.3.1.158), encoded by LRO1 [YNR008W].
- triglyceride (1-16:0, 2-16:1, 3-16:1) + 1-acylglycerophosphocholine (18:1) → diglyceride (1-16:0, 2-16:1) + phosphatidylcholine (1-18:1, 2-16:1) in the endoplasmic reticulum membrane. PC (1-18:1, 2-16:1) diacylglycerol (1-16:0, 2-16:1) acyltransferase, ER membrane (reversible) (EC 2.3.1.158), encoded by LRO1 [YNR008W].
- diglyceride (1-16:0, 2-16:1) + phosphatidylethanolamine (1-18:0, 2-16:1) → triglyceride (1-16:0, 2-16:1, 3-16:1) + 1-acylglycerophosphoethanolamine (18:0) in the endoplasmic reticulum membrane. PE (1-18:0, 2-16:1) diacylglycerol (1-16:0, 2-16:1) acyltransferase, ER membrane (EC 2.3.1.158), encoded by LRO1 [YNR008W].
- triglyceride (1-16:0, 2-18:1, 3-16:1) + 1-acylglycerophosphoethanolamine (18:0) → diglyceride (1-16:0, 2-18:1) + phosphatidylethanolamine (1-18:0, 2-16:1) in the endoplasmic reticulum membrane. PE (1-18:0, 2-16:1) diacylglycerol (1-16:0, 2-18:1) acyltransferase, ER membrane (reversible) (EC 2.3.1.158), encoded by LRO1 [YNR008W].
- palmitoyl-CoA + diglyceride (1-16:0, 2-18:1) → CoA + triglyceride (1-16:0, 2-18:1, 3-16:0) in the endoplasmic reticulum membrane. diacylglycerol acyltransferase (1-16:0, 2-18:1, 3-16:0), ER membrane (EC 2.3.1.20, 2.3.1.22, 2.3.1.26), encoded by ARE1 [YCR048W].
- palmitoyl-CoA + diglyceride (1-16:0, 2-18:1) → CoA + triglyceride (1-16:0, 2-18:1, 3-16:0) in the endoplasmic reticulum membrane. diacylglycerol acyltransferase (1-16:0, 2-18:1, 3-16:0), ER membrane (EC 2.3.1.20, 2.3.1.22, 2.3.1.26), encoded by ARE2 [YNR019W].
- palmitoyl-CoA + diglyceride (1-16:0, 2-18:1) → CoA + triglyceride (1-16:0, 2-18:1, 3-16:0) in the endoplasmic reticulum membrane. diacylglycerol acyltransferase (1-16:0, 2-18:1, 3-16:0), ER membrane (EC 2.3.1.20, 2.3.1.22, 2.3.1.26), encoded by DGA1 [YOR245C].
- palmitoleoyl-CoA(4-) + diglyceride (1-16:0, 2-18:1) → CoA + triglyceride (1-16:0, 2-18:1, 3-16:1) in the endoplasmic reticulum membrane. diacylglycerol acyltransferase (1-16:0, 2-18:1, 3-16:1), ER membrane (EC 2.3.1.20, 2.3.1.22, 2.3.1.26), encoded by ARE1 [YCR048W].
- triglyceride (1-16:0, 2-18:1, 3-16:1) + 1-acylglycerophosphoethanolamine (16:0) → diglyceride (1-16:0, 2-18:1) + phosphatidylethanolamine (1-16:0, 2-16:1) in the endoplasmic reticulum membrane. PE (1-16:0, 2-16:1) diacylglycerol (1-16:0, 2-18:1) acyltransferase, ER membrane (reversible) (EC 2.3.1.158), encoded by LRO1 [YNR008W].
- palmitoleoyl-CoA(4-) + diglyceride (1-16:0, 2-18:1) → CoA + triglyceride (1-16:0, 2-18:1, 3-16:1) in the endoplasmic reticulum membrane. diacylglycerol acyltransferase (1-16:0, 2-18:1, 3-16:1), ER membrane (EC 2.3.1.20, 2.3.1.22, 2.3.1.26), encoded by ARE2 [YNR019W].
- triglyceride (1-16:0, 2-18:1, 3-16:1) + 1-acylglycerophosphoethanolamine (16:1) → diglyceride (1-16:0, 2-18:1) + phosphatidylethanolamine (1-16:1, 2-16:1) in the endoplasmic reticulum membrane. PE (1-16:1, 2-16:1) diacylglycerol (1-16:0, 2-18:1) acyltransferase, ER membrane (reversible) (EC 2.3.1.158), encoded by LRO1 [YNR008W].
- palmitoleoyl-CoA(4-) + diglyceride (1-16:0, 2-18:1) → CoA + triglyceride (1-16:0, 2-18:1, 3-16:1) in the endoplasmic reticulum membrane. diacylglycerol acyltransferase (1-16:0, 2-18:1, 3-16:1), ER membrane (EC 2.3.1.20, 2.3.1.22, 2.3.1.26), encoded by DGA1 [YOR245C].
- triglyceride (1-16:0, 2-18:1, 3-16:1) + 1-acylglycerophosphoethanolamine (18:1) → diglyceride (1-16:0, 2-18:1) + phosphatidylethanolamine (1-18:1, 2-16:1) in the endoplasmic reticulum membrane. PE (1-18:1, 2-16:1) diacylglycerol (1-16:0, 2-18:1) acyltransferase, ER membrane (reversible) (EC 2.3.1.158), encoded by LRO1 [YNR008W].
- stearoyl-CoA + diglyceride (1-16:0, 2-18:1) → CoA + triglyceride (1-16:0, 2-18:1, 3-18:0) in the endoplasmic reticulum membrane. diacylglycerol acyltransferase (1-16:0, 2-18:1, 3-18:0), ER membrane (EC 2.3.1.20, 2.3.1.22, 2.3.1.26), encoded by ARE1 [YCR048W].
- stearoyl-CoA + diglyceride (1-16:0, 2-18:1) → CoA + triglyceride (1-16:0, 2-18:1, 3-18:0) in the endoplasmic reticulum membrane. diacylglycerol acyltransferase (1-16:0, 2-18:1, 3-18:0), ER membrane (EC 2.3.1.20, 2.3.1.22, 2.3.1.26), encoded by ARE2 [YNR019W].
- stearoyl-CoA + diglyceride (1-16:0, 2-18:1) → CoA + triglyceride (1-16:0, 2-18:1, 3-18:0) in the endoplasmic reticulum membrane. diacylglycerol acyltransferase (1-16:0, 2-18:1, 3-18:0), ER membrane (EC 2.3.1.20, 2.3.1.22, 2.3.1.26), encoded by DGA1 [YOR245C].
- oleoyl-CoA + diglyceride (1-16:0, 2-18:1) → CoA + triglyceride (1-16:0, 2-18:1, 3-18:1) in the endoplasmic reticulum membrane. diacylglycerol acyltransferase (1-16:0, 2-18:1, 3-18:1), ER membrane (EC 2.3.1.20, 2.3.1.22, 2.3.1.26), encoded by ARE1 [YCR048W].
- triglyceride (1-16:0, 2-18:1, 3-18:1) + 1-acylglycerophosphoethanolamine (16:0) → diglyceride (1-16:0, 2-18:1) + phosphatidylethanolamine (1-16:0, 2-18:1) in the endoplasmic reticulum membrane. PE (1-16:0, 2-18:1) diacylglycerol (1-16:0, 2-18:1) acyltransferase, ER membrane (reversible) (EC 2.3.1.158), encoded by LRO1 [YNR008W].
- oleoyl-CoA + diglyceride (1-16:0, 2-18:1) → CoA + triglyceride (1-16:0, 2-18:1, 3-18:1) in the endoplasmic reticulum membrane. diacylglycerol acyltransferase (1-16:0, 2-18:1, 3-18:1), ER membrane (EC 2.3.1.20, 2.3.1.22, 2.3.1.26), encoded by ARE2 [YNR019W].
- triglyceride (1-16:0, 2-18:1, 3-18:1) + 1-acylglycerophosphoethanolamine (16:1) → diglyceride (1-16:0, 2-18:1) + phosphatidylethanolamine (1-16:1, 2-18:1) in the endoplasmic reticulum membrane. PE (1-16:1, 2-18:1) diacylglycerol (1-16:0, 2-18:1) acyltransferase, ER membrane (reversible) (EC 2.3.1.158), encoded by LRO1 [YNR008W].
- oleoyl-CoA + diglyceride (1-16:0, 2-18:1) → CoA + triglyceride (1-16:0, 2-18:1, 3-18:1) in the endoplasmic reticulum membrane. diacylglycerol acyltransferase (1-16:0, 2-18:1, 3-18:1), ER membrane (EC 2.3.1.20, 2.3.1.22, 2.3.1.26), encoded by DGA1 [YOR245C].
- triglyceride (1-16:0, 2-18:1, 3-18:1) + 1-acylglycerophosphoethanolamine (18:0) → diglyceride (1-16:0, 2-18:1) + phosphatidylethanolamine (1-18:0, 2-18:1) in the endoplasmic reticulum membrane. PE (1-18:0, 2-18:1) diacylglycerol (1-16:0, 2-18:1) acyltransferase, ER membrane (reversible) (EC 2.3.1.158), encoded by LRO1 [YNR008W].
- H+ + diglyceride (1-16:0, 2-18:1) + CTP → phosphatidate (1-16:0, 2-18:1) + CDP in the endoplasmic reticulum membrane. DAG kinase (1-16:0, 2-18:1), ER membrane (EC 2.7.1.174), encoded by DGK1 [YOR311C].
- H2O + phosphatidate (1-16:0, 2-18:1) → 2 H+ + phosphate + diglyceride (1-16:0, 2-18:1) in the endoplasmic reticulum membrane. PA phosphatase (1-16:0, 2-18:1), ER membrane (EC 3.1.3.4), encoded by PAH1 [YMR165C].
- diglyceride (1-16:0, 2-18:1) + CDP-ethanolamine → H+ + CMP + phosphatidylethanolamine (1-16:0, 2-18:1) in the endoplasmic reticulum membrane. ethanolaminephosphotransferase (1-16:0, 2-18:1), ER membrane (EC 2.7.8.1, 2.7.8.2), encoded by EPT1 [YHR123W].
- S-adenosyl-L-methionine + phosphatidylethanolamine (1-16:0, 2-18:1) → H+ + S-adenosyl-L-homocysteine + phosphatidyl-N-methylethanolamine (1-16:0, 2-18:1) in the endoplasmic reticulum membrane. PE methyltransferase (1-16:0, 2-18:1), ER membrane (EC 2.1.1.17, 2.1.1.71), encoded by CHO2 [YGR157W].
- S-adenosyl-L-methionine + phosphatidyl-N-methylethanolamine (1-16:0, 2-18:1) → H+ + S-adenosyl-L-homocysteine + phosphatidyl-N,N-dimethylethanolamine (1-16:0, 2-18:1) in the endoplasmic reticulum membrane. phosphatidyl-N-methylethanolamine methyltransferase (1-16:0, 2-18:1), ER membrane (EC 2.1.1.17, 2.1.1.71), encoded by OPI3 [YJR073C].
- S-adenosyl-L-methionine + phosphatidyl-N,N-dimethylethanolamine (1-16:0, 2-18:1) → H+ + S-adenosyl-L-homocysteine + phosphatidylcholine (1-16:0, 2-18:1) in the endoplasmic reticulum membrane. phosphatidyl-N,N-dimethylethanolamine methyltransferase (1-16:0, 2-18:1), ER membrane (EC 2.1.1.17, 2.1.1.71), encoded by OPI3 [YJR073C].
- diglyceride (1-16:0, 2-16:1) + phosphatidylcholine (1-16:0, 2-18:1) → triglyceride (1-16:0, 2-16:1, 3-18:1) + 1-acylglycerophosphocholine (16:0) in the endoplasmic reticulum membrane. PC (1-16:0, 2-18:1) diacylglycerol (1-16:0, 2-16:1) acyltransferase, ER membrane (EC 2.3.1.158), encoded by LRO1 [YNR008W].
- triglyceride (1-16:0, 2-16:1, 3-18:1) + 1-acylglycerophosphoethanolamine (18:1) → diglyceride (1-16:0, 2-16:1) + phosphatidylethanolamine (1-18:1, 2-18:1) in the endoplasmic reticulum membrane. PE (1-18:1, 2-18:1) diacylglycerol (1-16:0, 2-16:1) acyltransferase, ER membrane (reversible) (EC 2.3.1.158), encoded by LRO1 [YNR008W].
- diglyceride (1-16:0, 2-16:1) + phosphatidylethanolamine (1-18:1, 2-16:1) → triglyceride (1-16:0, 2-16:1, 3-16:1) + 1-acylglycerophosphoethanolamine (18:1) in the endoplasmic reticulum membrane. PE (1-18:1, 2-16:1) diacylglycerol (1-16:0, 2-16:1) acyltransferase, ER membrane (EC 2.3.1.158), encoded by LRO1 [YNR008W].
- triglyceride (1-16:1, 2-16:1, 3-18:1) + 1-acylglycerophosphoethanolamine (18:1) → diglyceride (1-16:1, 2-16:1) + phosphatidylethanolamine (1-18:1, 2-18:1) in the endoplasmic reticulum membrane. PE (1-18:1, 2-18:1) diacylglycerol (1-16:1, 2-16:1) acyltransferase, ER membrane (reversible) (EC 2.3.1.158), encoded by LRO1 [YNR008W].
- diglyceride (1-16:1, 2-16:1) + CDP-choline → H+ + CMP + phosphatidylcholine (1-16:1, 2-16:1) in the endoplasmic reticulum membrane. cholinephosphotransferase (1-16:1, 2-16:1), ER membrane (EC 2.7.8.1, 2.7.8.2), encoded by EPT1 [YHR123W].
- diglyceride (1-16:1, 2-16:1) + phosphatidylcholine (1-16:1, 2-16:1) → triglyceride (1-16:1, 2-16:1, 3-16:1) + 1-acylglycerophosphocholine (16:1) in the endoplasmic reticulum membrane. PC (1-16:1, 2-16:1) diacylglycerol (1-16:1, 2-16:1) acyltransferase, ER membrane (EC 2.3.1.158), encoded by LRO1 [YNR008W].
- triglyceride (1-16:1, 2-16:1, 3-16:1) + 1-acylglycerophosphocholine (16:0) → diglyceride (1-16:1, 2-16:1) + phosphatidylcholine (1-16:0, 2-16:1) in the endoplasmic reticulum membrane. PC (1-16:0, 2-16:1) diacylglycerol (1-16:1, 2-16:1) acyltransferase, ER membrane (reversible) (EC 2.3.1.158), encoded by LRO1 [YNR008W].
- diglyceride (1-16:1, 2-16:1) + CDP-choline → H+ + CMP + phosphatidylcholine (1-16:1, 2-16:1) in the endoplasmic reticulum membrane. cholinephosphotransferase (1-16:1, 2-16:1), ER membrane (EC 2.7.8.1, 2.7.8.2), encoded by CPT1 [YNL130C].
- diglyceride (1-18:0, 2-16:1) + phosphatidylcholine (1-16:1, 2-16:1) → triglyceride (1-18:0, 2-16:1, 3-16:1) + 1-acylglycerophosphocholine (16:1) in the endoplasmic reticulum membrane. PC (1-16:1, 2-16:1) diacylglycerol (1-18:0, 2-16:1) acyltransferase, ER membrane (EC 2.3.1.158), encoded by LRO1 [YNR008W].
- triglyceride (1-18:0, 2-16:1, 3-16:1) + 1-acylglycerophosphocholine (16:0) → diglyceride (1-18:0, 2-16:1) + phosphatidylcholine (1-16:0, 2-16:1) in the endoplasmic reticulum membrane. PC (1-16:0, 2-16:1) diacylglycerol (1-18:0, 2-16:1) acyltransferase, ER membrane (reversible) (EC 2.3.1.158), encoded by LRO1 [YNR008W].
- diglyceride (1-18:0, 2-16:1) + CDP-choline → H+ + CMP + phosphatidylcholine (1-18:0, 2-16:1) in the endoplasmic reticulum membrane. cholinephosphotransferase (1-18:0, 2-16:1), ER membrane (EC 2.7.8.1, 2.7.8.2), encoded by EPT1 [YHR123W].
- diglyceride (1-16:1, 2-16:1) + phosphatidylcholine (1-18:0, 2-16:1) → triglyceride (1-16:1, 2-16:1, 3-16:1) + 1-acylglycerophosphocholine (18:0) in the endoplasmic reticulum membrane. PC (1-18:0, 2-16:1) diacylglycerol (1-16:1, 2-16:1) acyltransferase, ER membrane (EC 2.3.1.158), encoded by LRO1 [YNR008W].
- triglyceride (1-16:1, 2-16:1, 3-16:1) + 1-acylglycerophosphocholine (16:1) → diglyceride (1-16:1, 2-16:1) + phosphatidylcholine (1-16:1, 2-16:1) in the endoplasmic reticulum membrane. PC (1-16:1, 2-16:1) diacylglycerol (1-16:1, 2-16:1) acyltransferase, ER membrane (reversible) (EC 2.3.1.158), encoded by LRO1 [YNR008W].
- diglyceride (1-16:1, 2-16:1) + phosphatidylethanolamine (1-16:0, 2-16:1) → triglyceride (1-16:1, 2-16:1, 3-16:1) + 1-acylglycerophosphoethanolamine (16:0) in the endoplasmic reticulum membrane. PE (1-16:0, 2-16:1) diacylglycerol (1-16:1, 2-16:1) acyltransferase, ER membrane (EC 2.3.1.158), encoded by LRO1 [YNR008W].
- triglyceride (1-16:1, 2-16:1, 3-16:1) + 1-acylglycerophosphocholine (18:0) → diglyceride (1-16:1, 2-16:1) + phosphatidylcholine (1-18:0, 2-16:1) in the endoplasmic reticulum membrane. PC (1-18:0, 2-16:1) diacylglycerol (1-16:1, 2-16:1) acyltransferase, ER membrane (reversible) (EC 2.3.1.158), encoded by LRO1 [YNR008W].
- diglyceride (1-16:1, 2-16:1) + phosphatidylethanolamine (1-16:1, 2-16:1) → triglyceride (1-16:1, 2-16:1, 3-16:1) + 1-acylglycerophosphoethanolamine (16:1) in the endoplasmic reticulum membrane. PE (1-16:1, 2-16:1) diacylglycerol (1-16:1, 2-16:1) acyltransferase, ER membrane (EC 2.3.1.158), encoded by LRO1 [YNR008W].
- triglyceride (1-16:1, 2-16:1, 3-16:1) + 1-acylglycerophosphocholine (18:1) → diglyceride (1-16:1, 2-16:1) + phosphatidylcholine (1-18:1, 2-16:1) in the endoplasmic reticulum membrane. PC (1-18:1, 2-16:1) diacylglycerol (1-16:1, 2-16:1) acyltransferase, ER membrane (reversible) (EC 2.3.1.158), encoded by LRO1 [YNR008W].
- diglyceride (1-16:1, 2-16:1) + phosphatidylethanolamine (1-18:0, 2-16:1) → triglyceride (1-16:1, 2-16:1, 3-16:1) + 1-acylglycerophosphoethanolamine (18:0) in the endoplasmic reticulum membrane. PE (1-18:0, 2-16:1) diacylglycerol (1-16:1, 2-16:1) acyltransferase, ER membrane (EC 2.3.1.158), encoded by LRO1 [YNR008W].
- triglyceride (1-16:1, 2-18:1, 3-16:1) + 1-acylglycerophosphoethanolamine (18:0) → diglyceride (1-16:1, 2-18:1) + phosphatidylethanolamine (1-18:0, 2-16:1) in the endoplasmic reticulum membrane. PE (1-18:0, 2-16:1) diacylglycerol (1-16:1, 2-18:1) acyltransferase, ER membrane (reversible) (EC 2.3.1.158), encoded by LRO1 [YNR008W].
- palmitoyl-CoA + diglyceride (1-16:1, 2-18:1) → CoA + triglyceride (1-16:1, 2-18:1, 3-16:0) in the endoplasmic reticulum membrane. diacylglycerol acyltransferase (1-16:1, 2-18:1, 3-16:0), ER membrane (EC 2.3.1.20, 2.3.1.22, 2.3.1.26), encoded by ARE1 [YCR048W].
- palmitoyl-CoA + diglyceride (1-16:1, 2-18:1) → CoA + triglyceride (1-16:1, 2-18:1, 3-16:0) in the endoplasmic reticulum membrane. diacylglycerol acyltransferase (1-16:1, 2-18:1, 3-16:0), ER membrane (EC 2.3.1.20, 2.3.1.22, 2.3.1.26), encoded by ARE2 [YNR019W].
- palmitoyl-CoA + diglyceride (1-16:1, 2-18:1) → CoA + triglyceride (1-16:1, 2-18:1, 3-16:0) in the endoplasmic reticulum membrane. diacylglycerol acyltransferase (1-16:1, 2-18:1, 3-16:0), ER membrane (EC 2.3.1.20, 2.3.1.22, 2.3.1.26), encoded by DGA1 [YOR245C].
- palmitoleoyl-CoA(4-) + diglyceride (1-16:1, 2-18:1) → CoA + triglyceride (1-16:1, 2-18:1, 3-16:1) in the endoplasmic reticulum membrane. diacylglycerol acyltransferase (1-16:1, 2-18:1, 3-16:1), ER membrane (EC 2.3.1.20, 2.3.1.22, 2.3.1.26), encoded by ARE1 [YCR048W].
- triglyceride (1-16:1, 2-18:1, 3-16:1) + 1-acylglycerophosphoethanolamine (16:0) → diglyceride (1-16:1, 2-18:1) + phosphatidylethanolamine (1-16:0, 2-16:1) in the endoplasmic reticulum membrane. PE (1-16:0, 2-16:1) diacylglycerol (1-16:1, 2-18:1) acyltransferase, ER membrane (reversible) (EC 2.3.1.158), encoded by LRO1 [YNR008W].
- palmitoleoyl-CoA(4-) + diglyceride (1-16:1, 2-18:1) → CoA + triglyceride (1-16:1, 2-18:1, 3-16:1) in the endoplasmic reticulum membrane. diacylglycerol acyltransferase (1-16:1, 2-18:1, 3-16:1), ER membrane (EC 2.3.1.20, 2.3.1.22, 2.3.1.26), encoded by ARE2 [YNR019W].
- triglyceride (1-16:1, 2-18:1, 3-16:1) + 1-acylglycerophosphoethanolamine (16:1) → diglyceride (1-16:1, 2-18:1) + phosphatidylethanolamine (1-16:1, 2-16:1) in the endoplasmic reticulum membrane. PE (1-16:1, 2-16:1) diacylglycerol (1-16:1, 2-18:1) acyltransferase, ER membrane (reversible) (EC 2.3.1.158), encoded by LRO1 [YNR008W].
- palmitoleoyl-CoA(4-) + diglyceride (1-16:1, 2-18:1) → CoA + triglyceride (1-16:1, 2-18:1, 3-16:1) in the endoplasmic reticulum membrane. diacylglycerol acyltransferase (1-16:1, 2-18:1, 3-16:1), ER membrane (EC 2.3.1.20, 2.3.1.22, 2.3.1.26), encoded by DGA1 [YOR245C].
- triglyceride (1-16:1, 2-18:1, 3-16:1) + 1-acylglycerophosphoethanolamine (18:1) → diglyceride (1-16:1, 2-18:1) + phosphatidylethanolamine (1-18:1, 2-16:1) in the endoplasmic reticulum membrane. PE (1-18:1, 2-16:1) diacylglycerol (1-16:1, 2-18:1) acyltransferase, ER membrane (reversible) (EC 2.3.1.158), encoded by LRO1 [YNR008W].
- stearoyl-CoA + diglyceride (1-16:1, 2-18:1) → CoA + triglyceride (1-16:1, 2-18:1, 3-18:0) in the endoplasmic reticulum membrane. diacylglycerol acyltransferase (1-16:1, 2-18:1, 3-18:0), ER membrane (EC 2.3.1.20, 2.3.1.22, 2.3.1.26), encoded by ARE1 [YCR048W].
- stearoyl-CoA + diglyceride (1-16:1, 2-18:1) → CoA + triglyceride (1-16:1, 2-18:1, 3-18:0) in the endoplasmic reticulum membrane. diacylglycerol acyltransferase (1-16:1, 2-18:1, 3-18:0), ER membrane (EC 2.3.1.20, 2.3.1.22, 2.3.1.26), encoded by ARE2 [YNR019W].
- stearoyl-CoA + diglyceride (1-16:1, 2-18:1) → CoA + triglyceride (1-16:1, 2-18:1, 3-18:0) in the endoplasmic reticulum membrane. diacylglycerol acyltransferase (1-16:1, 2-18:1, 3-18:0), ER membrane (EC 2.3.1.20, 2.3.1.22, 2.3.1.26), encoded by DGA1 [YOR245C].
- oleoyl-CoA + diglyceride (1-16:1, 2-18:1) → CoA + triglyceride (1-16:1, 2-18:1, 3-18:1) in the endoplasmic reticulum membrane. diacylglycerol acyltransferase (1-16:1, 2-18:1, 3-18:1), ER membrane (EC 2.3.1.20, 2.3.1.22, 2.3.1.26), encoded by ARE1 [YCR048W].
- triglyceride (1-16:1, 2-18:1, 3-18:1) + 1-acylglycerophosphoethanolamine (16:0) → diglyceride (1-16:1, 2-18:1) + phosphatidylethanolamine (1-16:0, 2-18:1) in the endoplasmic reticulum membrane. PE (1-16:0, 2-18:1) diacylglycerol (1-16:1, 2-18:1) acyltransferase, ER membrane (reversible) (EC 2.3.1.158), encoded by LRO1 [YNR008W].
- oleoyl-CoA + diglyceride (1-16:1, 2-18:1) → CoA + triglyceride (1-16:1, 2-18:1, 3-18:1) in the endoplasmic reticulum membrane. diacylglycerol acyltransferase (1-16:1, 2-18:1, 3-18:1), ER membrane (EC 2.3.1.20, 2.3.1.22, 2.3.1.26), encoded by ARE2 [YNR019W].
- triglyceride (1-16:1, 2-18:1, 3-18:1) + 1-acylglycerophosphoethanolamine (16:1) → diglyceride (1-16:1, 2-18:1) + phosphatidylethanolamine (1-16:1, 2-18:1) in the endoplasmic reticulum membrane. PE (1-16:1, 2-18:1) diacylglycerol (1-16:1, 2-18:1) acyltransferase, ER membrane (reversible) (EC 2.3.1.158), encoded by LRO1 [YNR008W].
- oleoyl-CoA + diglyceride (1-16:1, 2-18:1) → CoA + triglyceride (1-16:1, 2-18:1, 3-18:1) in the endoplasmic reticulum membrane. diacylglycerol acyltransferase (1-16:1, 2-18:1, 3-18:1), ER membrane (EC 2.3.1.20, 2.3.1.22, 2.3.1.26), encoded by DGA1 [YOR245C].
- triglyceride (1-16:1, 2-18:1, 3-18:1) + 1-acylglycerophosphoethanolamine (18:0) → diglyceride (1-16:1, 2-18:1) + phosphatidylethanolamine (1-18:0, 2-18:1) in the endoplasmic reticulum membrane. PE (1-18:0, 2-18:1) diacylglycerol (1-16:1, 2-18:1) acyltransferase, ER membrane (reversible) (EC 2.3.1.158), encoded by LRO1 [YNR008W].
- H+ + diglyceride (1-16:1, 2-18:1) + CTP → phosphatidate (1-16:1, 2-18:1) + CDP in the endoplasmic reticulum membrane. DAG kinase (1-16:1, 2-18:1), ER membrane (EC 2.7.1.174), encoded by DGK1 [YOR311C].
- H2O + phosphatidate (1-16:1, 2-18:1) → 2 H+ + phosphate + diglyceride (1-16:1, 2-18:1) in the endoplasmic reticulum membrane. PA phosphatase (1-16:1, 2-18:1), ER membrane (EC 3.1.3.4), encoded by PAH1 [YMR165C].
- diglyceride (1-16:1, 2-18:1) + CDP-ethanolamine → H+ + CMP + phosphatidylethanolamine (1-16:1, 2-18:1) in the endoplasmic reticulum membrane. ethanolaminephosphotransferase (1-16:1, 2-18:1), ER membrane (EC 2.7.8.1, 2.7.8.2), encoded by EPT1 [YHR123W].
- S-adenosyl-L-methionine + phosphatidylethanolamine (1-16:1, 2-18:1) → H+ + S-adenosyl-L-homocysteine + phosphatidyl-N-methylethanolamine (1-16:1, 2-18:1) in the endoplasmic reticulum membrane. PE methyltransferase (1-16:1, 2-18:1), ER membrane (EC 2.1.1.17, 2.1.1.71), encoded by CHO2 [YGR157W].
- S-adenosyl-L-methionine + phosphatidyl-N-methylethanolamine (1-16:1, 2-18:1) → H+ + S-adenosyl-L-homocysteine + phosphatidyl-N,N-dimethylethanolamine (1-16:1, 2-18:1) in the endoplasmic reticulum membrane. phosphatidyl-N-methylethanolamine methyltransferase (1-16:1, 2-18:1), ER membrane (EC 2.1.1.17, 2.1.1.71), encoded by OPI3 [YJR073C].
- S-adenosyl-L-methionine + phosphatidyl-N,N-dimethylethanolamine (1-16:1, 2-18:1) → H+ + S-adenosyl-L-homocysteine + phosphatidylcholine (1-16:1, 2-18:1) in the endoplasmic reticulum membrane. phosphatidyl-N,N-dimethylethanolamine methyltransferase (1-16:1, 2-18:1), ER membrane (EC 2.1.1.17, 2.1.1.71), encoded by OPI3 [YJR073C].
- diglyceride (1-16:0, 2-16:1) + phosphatidylcholine (1-16:1, 2-18:1) → triglyceride (1-16:0, 2-16:1, 3-18:1) + 1-acylglycerophosphocholine (16:1) in the endoplasmic reticulum membrane. PC (1-16:1, 2-18:1) diacylglycerol (1-16:0, 2-16:1) acyltransferase, ER membrane (EC 2.3.1.158), encoded by LRO1 [YNR008W].
- triglyceride (1-16:0, 2-16:1, 3-18:1) + 1-acylglycerophosphocholine (16:0) → diglyceride (1-16:0, 2-16:1) + phosphatidylcholine (1-16:0, 2-18:1) in the endoplasmic reticulum membrane. PC (1-16:0, 2-18:1) diacylglycerol (1-16:0, 2-16:1) acyltransferase, ER membrane (reversible) (EC 2.3.1.158), encoded by LRO1 [YNR008W].
- diglyceride (1-16:0, 2-16:1) + phosphatidylethanolamine (1-16:0, 2-18:1) → triglyceride (1-16:0, 2-16:1, 3-18:1) + 1-acylglycerophosphoethanolamine (16:0) in the endoplasmic reticulum membrane. PE (1-16:0, 2-18:1) diacylglycerol (1-16:0, 2-16:1) acyltransferase, ER membrane (EC 2.3.1.158), encoded by LRO1 [YNR008W].
- triglyceride (1-16:0, 2-16:1, 3-18:1) + 1-acylglycerophosphocholine (16:1) → diglyceride (1-16:0, 2-16:1) + phosphatidylcholine (1-16:1, 2-18:1) in the endoplasmic reticulum membrane. PC (1-16:1, 2-18:1) diacylglycerol (1-16:0, 2-16:1) acyltransferase, ER membrane (reversible) (EC 2.3.1.158), encoded by LRO1 [YNR008W].
- diglyceride (1-16:0, 2-16:1) + phosphatidylethanolamine (1-16:1, 2-18:1) → triglyceride (1-16:0, 2-16:1, 3-18:1) + 1-acylglycerophosphoethanolamine (16:1) in the endoplasmic reticulum membrane. PE (1-16:1, 2-18:1) diacylglycerol (1-16:0, 2-16:1) acyltransferase, ER membrane (EC 2.3.1.158), encoded by LRO1 [YNR008W].
- triglyceride (1-16:0, 2-16:1, 3-18:1) + 1-acylglycerophosphocholine (18:0) → diglyceride (1-16:0, 2-16:1) + phosphatidylcholine (1-18:0, 2-18:1) in the endoplasmic reticulum membrane. PC (1-18:0, 2-18:1) diacylglycerol (1-16:0, 2-16:1) acyltransferase, ER membrane (reversible) (EC 2.3.1.158), encoded by LRO1 [YNR008W].
- diglyceride (1-16:0, 2-16:1) + phosphatidylethanolamine (1-18:0, 2-18:1) → triglyceride (1-16:0, 2-16:1, 3-18:1) + 1-acylglycerophosphoethanolamine (18:0) in the endoplasmic reticulum membrane. PE (1-18:0, 2-18:1) diacylglycerol (1-16:0, 2-16:1) acyltransferase, ER membrane (EC 2.3.1.158), encoded by LRO1 [YNR008W].
- triglyceride (1-16:0, 2-16:1, 3-18:1) + 1-acylglycerophosphocholine (18:1) → diglyceride (1-16:0, 2-16:1) + phosphatidylcholine (1-18:1, 2-18:1) in the endoplasmic reticulum membrane. PC (1-18:1, 2-18:1) diacylglycerol (1-16:0, 2-16:1) acyltransferase, ER membrane (reversible) (EC 2.3.1.158), encoded by LRO1 [YNR008W].
- diglyceride (1-16:0, 2-16:1) + phosphatidylethanolamine (1-18:1, 2-18:1) → triglyceride (1-16:0, 2-16:1, 3-18:1) + 1-acylglycerophosphoethanolamine (18:1) in the endoplasmic reticulum membrane. PE (1-18:1, 2-18:1) diacylglycerol (1-16:0, 2-16:1) acyltransferase, ER membrane (EC 2.3.1.158), encoded by LRO1 [YNR008W].
- triglyceride (1-18:0, 2-16:1, 3-18:1) + 1-acylglycerophosphoethanolamine (18:1) → diglyceride (1-18:0, 2-16:1) + phosphatidylethanolamine (1-18:1, 2-18:1) in the endoplasmic reticulum membrane. PE (1-18:1, 2-18:1) diacylglycerol (1-18:0, 2-16:1) acyltransferase, ER membrane (reversible) (EC 2.3.1.158), encoded by LRO1 [YNR008W].
- diglyceride (1-18:0, 2-16:1) + CDP-choline → H+ + CMP + phosphatidylcholine (1-18:0, 2-16:1) in the endoplasmic reticulum membrane. cholinephosphotransferase (1-18:0, 2-16:1), ER membrane (EC 2.7.8.1, 2.7.8.2), encoded by CPT1 [YNL130C].
- diglyceride (1-18:0, 2-16:1) + phosphatidylcholine (1-18:0, 2-16:1) → triglyceride (1-18:0, 2-16:1, 3-16:1) + 1-acylglycerophosphocholine (18:0) in the endoplasmic reticulum membrane. PC (1-18:0, 2-16:1) diacylglycerol (1-18:0, 2-16:1) acyltransferase, ER membrane (EC 2.3.1.158), encoded by LRO1 [YNR008W].